1262703.0 (lanl/friendlyNets): Citrate cycle (TCA cycle)
Organism: Anaerotruncus sp. CAG:390
5 reactions and 4 genes.
The model file names no subsystems; reactions are grouped by the subsystem or pathway that their identifiers have in BiGG, VMH, KEGG or MetaCyc, so a group may be only a fragment of its pathway.

- H2CO3 + ATP + Pyruvate -> ADP + Phosphate + Oxaloacetate + H+ in the cytosol. Pyruvate:carbon-dioxide ligase (ADP-forming) (EC 6.4.1.1), encoded by CDE06098.1.
- H2O + Acetyl-CoA + Oxaloacetate -> CoA + H+ + Citrate in the cytosol. acetyl-CoA:oxaloacetate C-acetyltransferase (thioester-hydrolysing) (EC 2.3.3.1, 2.3.3.16, 2.3.3.3), encoded by CDE06354.1.
- Citrate <-> H2O + cis-Aconitate in the cytosol. citrate hydro-lyase (cis-aconitate-forming) (EC 4.2.1.3, 4.2.1.4), encoded by CDE06356.1.
- Isocitrate <-> cis-Aconitate + H2O in the cytosol. isocitrate hydro-lyase (cis-aconitate-forming) (EC 4.2.1.3), encoded by CDE06356.1.
- L-Malate <-> H2O + Fumarate in the cytosol. (S)-malate hydro-lyase (fumarate-forming) (EC 4.2.1.2), encoded by CDE05667.1.

Genes: CDE06098.1, CDE05667.1, CDE06356.1, CDE06354.1